Cardiolipin Biosynthesis CL(10:0/12:0/a-17:0/25:0) (PW178426)

Organism: Homo sapiens
Category: Metabolic

Summary:
Cardiolipin (CL) is an important component of the inner mitochondrial membrane where it constitutes about 20% of the total lipid composition. It is essential for the optimal function of numerous enzymes that are involved in mitochondrial energy metabolism (Wikipedia). Cardiolipin biosynthesis occurs mainly in the mitochondria, but there also exists an alternative synthesis route for CDP-diacylglycerol that takes place in the endoplasmic reticulum. This second route may supplement this pathway. All membrane-localized enzymes are coloured dark green in the image. First, dihydroxyacetone phosphate (or glycerone phosphate) from glycolysis is used by the cytosolic enzyme glycerol-3-phosphate dehydrogenase [NAD(+)] to synthesize sn-glycerol 3-phosphate. Second, the mitochondrial outer membrane enzyme glycerol-3-phosphate acyltransferase esterifies an acyl-group to the sn-1 position of sn-glycerol 3-phosphate to form 1-acyl-sn-glycerol 3-phosphate (lysophosphatidic acid or LPA). Third, the enzyme 1-acyl-sn-glycerol-3-phosphate acyltransferase converts LPA into phosphatidic acid (PA or 1,2-diacyl-sn-glycerol 3-phosphate) by esterifying an acyl-group to the sn-2 position of the glycerol backbone. PA is then transferred to the inner mitochondrial membrane to continue cardiolipin synthesis. Fourth, magnesium-dependent phosphatidate cytidylyltransferase catalyzes the conversion of PA into CDP-diacylglycerol. Fifth, CDP-diacylglycerol--glycerol-3-phosphate 3-phosphatidyltransferase synthesizes phosphatidylglycerophosphate (PGP). Sixth, phosphatidylglycerophosphatase and protein-tyrosine phosphatase dephosphorylates PGP to form phosphatidylglycerol (PG). Last, cardiolipin synthase catalyzes the synthesis of cardiolipin by transferring a phosphatidyl group from a second CDP-diacylglycerol to PG. It requires a divalent metal cation cofactor.

References:
PMID 16678169, PMID 21173190, PMID 22409430, PMID 18238778